# Cardiolipin Biosynthesis CL(14:0/14:0/15:0/29:0) (PW008135)

Organism: Saccharomyces cerevisiae S288C
Source: YMDB

## Proteins
Probable 1-acyl-sn-glycerol-3-phosphate acyltransferase (SLC1, YDL052C, P33333); Glycerol-3-phosphate O-acyltransferase 1 (GPT1, YBL011W, P32784); Glycerol-3-phosphate O-acyltransferase 2 (GPT2, YKR067W, P36148); Lysophospholipid acyltransferase (ALE1, YOR175C, Q08548); CDP-diacylglycerol--glycerol-3-phosphate 3-phosphatidyltransferase (PGS1, YCL004W, P25578); Phosphatidate cytidylyltransferase (CDS1, YBR029C, P38221); Cardiolipin synthase (CRD1, YDL142C, Q07560); Lipase 5 (TGL5, YOR081C, Q12043); Lipase 4 (TGL4, YKR089C, P36165); Phosphatidylglycerophosphatase GEP4, mitochondrial (GEP4, YHR100C, P38812); Taz1p (N1NWI7); Cld1p (N1P9W4); Mitochondrial distribution and morphology protein 35 (MDM35, YKL053C-A, O60200); Mitochondrial distribution and morphology protein 10 (MDM10, YAL010C, P18409); Maintenance of mitochondrial morphology protein 1 (MMM1, YLL006W, P41800); Mitochondrial distribution and morphology protein 34 (MDM34, YGL219C, P53083); Phosphatidate cytidylyltransferase, mitochondrial (TAM41, YGR046W, P53230); Protein UPS1, mitochondrial (UPS1, YLR193C, Q05776); Lysophosphatidic acid:oleoyl-CoA acyltransferase 1 (LOA1, YPR139C, Q06508); Mitochondrial distribution and morphology protein 12 (MDM12, YOL009C, Q92328)

## Metabolites
Coenzyme A; Glycerol 3-phosphate; Pyrophosphate; LPA(16:0/0:0); Cytidine triphosphate; Palmityl-CoA; Dihydroxyacetone phosphate; Cytidine monophosphate; NADPH; NADP; hexadec-2-enoyl-CoA; palmitoyl-CoA; hydron; water; phosphate; PA(16:0/16:1(9Z)); CL(14:0/14:0/15:0/29:0); 1-MLCL(0:0/14:0/14:0/15:0); 2-MLCL(14:0/14:0/15:0/0:0); CDP-DG(14:0/14:0); CDP-DG(15:0/29:0); PA(14:0/14:0); PG(14:0/14:0); Glycerone phosphate; PGP(14:0/14:0)

## Reactions of these enzymes among the pathway's metabolites
1. PA(14:0/14:0) + hydron + Cytidine triphosphate => Pyrophosphate + CDP-DG(14:0/14:0); enzyme: Phosphatidate cytidylyltransferase (CDS1), Phosphatidate cytidylyltransferase, mitochondrial (TAM41)
2. CDP-DG(14:0/14:0) + Glycerol 3-phosphate => PGP(14:0/14:0) + hydron + Cytidine monophosphate; enzyme: CDP-diacylglycerol--glycerol-3-phosphate 3-phosphatidyltransferase (PGS1)
3. PGP(14:0/14:0) + water => phosphate + PG(14:0/14:0); enzyme: Phosphatidylglycerophosphatase GEP4, mitochondrial (GEP4)
4. PG(14:0/14:0) + CDP-DG(15:0/29:0) => Cytidine monophosphate + Hydrogen Ion + CL(14:0/14:0/15:0/29:0); enzyme: Cardiolipin synthase (CRD1)
5. CL(14:0/14:0/15:0/29:0) => 1-MLCL(0:0/14:0/14:0/15:0); enzyme: Cld1p (N1P9W4)
6. 2-MLCL(14:0/14:0/15:0/0:0) => CL(14:0/14:0/15:0/29:0); enzyme: Taz1p (N1NWI7)